Biosynthesis of secondary metabolites - Tremella mesenterica (part 1 of 3)
KEGG pathway tms01110
Organism: Tremella mesenterica (Eukaryotes > Fungi > Basidiomycetes > Tremellomycetes)
Genes are placed on KEGG's reference pathway by orthology. The organism may not use every step.
Class: Pathway map

[Ergocalciferol biosynthesis, FPP => ergosterol/ergocalciferol (module M00102, complete in this genome)]
Step 1: trans,trans-Farnesyl diphosphate <=> Presqualene diphosphate. 2 trans,trans-Farnesyl diphosphate <=> Diphosphate + Presqualene diphosphate (R00702, EC 2.5.1.21). Catalysed by farnesyl-diphosphate farnesyltransferase: TREMEDRAFT_67037.
Step 2: Presqualene diphosphate <=> Squalene. Presqualene diphosphate + NADPH + H+ <=> Diphosphate + Squalene + NADP+ (R02872, EC 2.5.1.21). Catalysed by farnesyl-diphosphate farnesyltransferase: TREMEDRAFT_67037.
Step 3: Squalene <=> (S)-2,3-Epoxysqualene. Squalene + Oxygen + [Reduced NADPH---hemoprotein reductase] <=> (S)-2,3-Epoxysqualene + [Oxidized NADPH---hemoprotein reductase] + H2O (R02874, EC 1.14.14.17). Catalysed by squalene monooxygenase: TREMEDRAFT_42427.
Step 4: (S)-2,3-Epoxysqualene <=> Lanosterol (R03199, EC 5.4.99.7). Catalysed by lanosterol synthase: TREMEDRAFT_26919.
Step 5: Lanosterol <=> 4,4-Dimethyl-5alpha-cholesta-8,14,24-trien-3beta-ol. Lanosterol + 3 [Reduced NADPH---hemoprotein reductase] + 3 Oxygen <=> 4,4-Dimethyl-5alpha-cholesta-8,14,24-trien-3beta-ol + Formate + 3 [Oxidized NADPH---hemoprotein reductase] + 4 H2O (R05640, EC 1.14.14.154). Catalysed by sterol 14alpha-demethylase: TREMEDRAFT_38441.
Step 6: 4,4-Dimethyl-5alpha-cholesta-8,14,24-trien-3beta-ol <=> 14-Demethyllanosterol. 14-Demethyllanosterol + NADP+ <=> 4,4-Dimethyl-5alpha-cholesta-8,14,24-trien-3beta-ol + NADPH + H+ (R05639, EC 1.3.1.70). Catalysed by Delta14-sterol reductase: TREMEDRAFT_41207.
Step 7: 14-Demethyllanosterol <=> 4alpha-Methylzymosterol-4-carboxylate. 14-Demethyllanosterol + 6 Ferrocytochrome b5 + 3 Oxygen + 6 H+ <=> 4alpha-Methylzymosterol-4-carboxylate + 6 Ferricytochrome b5 + 4 H2O (R07509, EC 1.14.18.9). Catalysed by methylsterol monooxygenase: TREMEDRAFT_41991.
Step 8: 4alpha-Methylzymosterol-4-carboxylate <=> 3-Keto-4-methylzymosterol. 4alpha-Methylzymosterol-4-carboxylate + NADP+ <=> 3-Keto-4-methylzymosterol + NADPH + H+ + CO2 (R07494, EC 1.1.1.170). Catalysed by sterol-4alpha-carboxylate 3-dehydrogenase (decarboxylating): TREMEDRAFT_67694.
Step 9: 3-Keto-4-methylzymosterol <=> 4alpha-Methylzymosterol. 3-Keto-4-methylzymosterol + NADPH + H+ <=> 4alpha-Methylzymosterol + NADP+ (R07495, EC 1.1.1.270). Catalysed by 3-keto steroid reductase: TREMEDRAFT_43600.
Step 10: 4alpha-Methylzymosterol <=> 4alpha-Carboxy-5alpha-cholesta-8,24-dien-3beta-ol. 4alpha-Methylzymosterol + 6 Ferrocytochrome b5 + 3 Oxygen + 6 H+ <=> 4alpha-Carboxy-5alpha-cholesta-8,24-dien-3beta-ol + 6 Ferricytochrome b5 + 4 H2O (R12403, EC 1.14.18.9). Catalysed by methylsterol monooxygenase: TREMEDRAFT_41991.
Step 11: 4alpha-Carboxy-5alpha-cholesta-8,24-dien-3beta-ol <=> Zymosterone. 4alpha-Carboxy-5alpha-cholesta-8,24-dien-3beta-ol + NADP+ <=> Zymosterone + NADPH + H+ + CO2 (R12404, EC 1.1.1.170). Catalysed by sterol-4alpha-carboxylate 3-dehydrogenase (decarboxylating): TREMEDRAFT_67694.
Step 12: Zymosterone <=> Zymosterol. Zymosterone + NADPH + H+ <=> Zymosterol + NADP+ (R12405, EC 1.1.1.270). Catalysed by 3-keto steroid reductase: TREMEDRAFT_43600.
Step 13: Zymosterol <=> Fecosterol. S-Adenosyl-L-methionine + Zymosterol <=> S-Adenosyl-L-homocysteine + Fecosterol (R04427, EC 2.1.1.41). Catalysed by sterol 24-C-methyltransferase: TREMEDRAFT_44172.
Step 14: Fecosterol <=> Episterol (R07497). Catalysed by C-8 sterol isomerase: TREMEDRAFT_69573.
Step 15: Episterol <=> 5-Dehydroepisterol. Episterol + 2 Ferrocytochrome b5 + Oxygen + 2 H+ <=> 5-Dehydroepisterol + 2 Ferricytochrome b5 + 2 H2O (R07491, EC 1.14.19.20). Catalysed by Delta7-sterol 5-desaturase: TREMEDRAFT_45020.
Step 16: 5-Dehydroepisterol <=> Ergosta-5,7,22,24(28)-tetraen-3beta-ol. 5-Dehydroepisterol + NADPH + H+ + Oxygen <=> Ergosta-5,7,22,24(28)-tetraen-3beta-ol + NADP+ + 2 H2O (R07506, EC 1.14.19.41). Catalysed by sterol 22-desaturase: TREMEDRAFT_40696.
Step 17: Ergosta-5,7,22,24(28)-tetraen-3beta-ol <=> Ergosterol. Ergosterol + NADP+ <=> Ergosta-5,7,22,24(28)-tetraen-3beta-ol + NADPH + H+ (R05641, EC 1.3.1.71). Catalysed by Delta24(24(1))-sterol reductase: TREMEDRAFT_45737.
Step 18: Ergosterol => Vitamin D2. Ergosterol + hn <=> Vitamin D2 (R03677). Non-enzymatic.

[Valine/isoleucine biosynthesis, pyruvate => valine / 2-oxobutanoate => isoleucine (module M00019, complete in this genome)]
Step 1: Pyruvate <=> (S)-2-Acetolactate. (S)-2-Acetolactate + CO2 <=> 2 Pyruvate (R00226, EC 2.2.1.6). Catalysed by acetolactate synthase I/II/III large subunit: TREMEDRAFT_38349; acetolactate synthase I/III small subunit: TREMEDRAFT_57495.
Step 2: (S)-2-Acetolactate <=> 3-Hydroxy-3-methyl-2-oxobutanoic acid (R05071, EC 1.1.1.86). Catalysed by ketol-acid reductoisomerase: TREMEDRAFT_41284.
Step 3: 3-Hydroxy-3-methyl-2-oxobutanoic acid <=> (R)-2,3-Dihydroxy-3-methylbutanoate. (R)-2,3-Dihydroxy-3-methylbutanoate + NADP+ <=> 3-Hydroxy-3-methyl-2-oxobutanoic acid + NADPH + H+ (R04440, EC 1.1.1.86). Catalysed by ketol-acid reductoisomerase: TREMEDRAFT_41284.
  Alternative to steps 2-3: (S)-2-Acetolactate => (R)-2,3-Dihydroxy-3-methylbutanoate. (R)-2,3-Dihydroxy-3-methylbutanoate + NADP+ <=> (S)-2-Acetolactate + NADPH + H+ (R04439, EC 1.1.1.86). Catalysed by ketol-acid reductoisomerase: TREMEDRAFT_41284.
Step 4: (R)-2,3-Dihydroxy-3-methylbutanoate <=> 3-Methyl-2-oxobutanoic acid. (R)-2,3-Dihydroxy-3-methylbutanoate <=> 3-Methyl-2-oxobutanoic acid + H2O (R04441, EC 4.2.1.9). Catalysed by dihydroxy-acid dehydratase: TREMEDRAFT_39446.
Step 5: 3-Methyl-2-oxobutanoic acid <=> L-Valine. L-Valine + 2-Oxoglutarate <=> 3-Methyl-2-oxobutanoic acid + L-Glutamate (R01214, EC 2.6.1.42). Catalysed by branched-chain amino acid aminotransferase: TREMEDRAFT_26799, TREMEDRAFT_33395.
Step 6: New starting compound: 2-Oxobutanoate <=> (S)-2-Aceto-2-hydroxybutanoate. Pyruvate + 2-Oxobutanoate <=> (S)-2-Aceto-2-hydroxybutanoate + CO2 (R08648, EC 2.2.1.6). Catalysed by acetolactate synthase I/II/III large subunit: TREMEDRAFT_38349; acetolactate synthase I/III small subunit: TREMEDRAFT_57495.
Step 7: (S)-2-Aceto-2-hydroxybutanoate <=> (R)-3-Hydroxy-3-methyl-2-oxopentanoate (R05069, EC 1.1.1.86). Catalysed by ketol-acid reductoisomerase: TREMEDRAFT_41284.
Step 8: (R)-3-Hydroxy-3-methyl-2-oxopentanoate <=> (R)-2,3-Dihydroxy-3-methylpentanoate. (R)-2,3-Dihydroxy-3-methylpentanoate + NADP+ <=> (R)-3-Hydroxy-3-methyl-2-oxopentanoate + NADPH + H+ (R05068, EC 1.1.1.86). Catalysed by ketol-acid reductoisomerase: TREMEDRAFT_41284.
Step 9: (R)-2,3-Dihydroxy-3-methylpentanoate <=> (S)-3-Methyl-2-oxopentanoic acid. (R)-2,3-Dihydroxy-3-methylpentanoate <=> (S)-3-Methyl-2-oxopentanoic acid + H2O (R05070, EC 4.2.1.9). Catalysed by dihydroxy-acid dehydratase: TREMEDRAFT_39446.
Step 10: (S)-3-Methyl-2-oxopentanoic acid <=> L-Isoleucine. L-Isoleucine + 2-Oxoglutarate <=> (S)-3-Methyl-2-oxopentanoic acid + L-Glutamate (R02199, EC 2.6.1.42). Catalysed by branched-chain amino acid aminotransferase: TREMEDRAFT_26799, TREMEDRAFT_33395.

[Histidine biosynthesis, PRPP => histidine (module M00026, complete in this genome)]
Step 1: 5-Phospho-alpha-D-ribose 1-diphosphate <=> 1-(5-Phospho-D-ribosyl)-ATP. 1-(5-Phospho-D-ribosyl)-ATP + Diphosphate <=> ATP + 5-Phospho-alpha-D-ribose 1-diphosphate (R01071, EC 2.4.2.17). Catalysed by ATP phosphoribosyltransferase: TREMEDRAFT_44571.
Step 2: 1-(5-Phospho-D-ribosyl)-ATP <=> Phosphoribosyl-AMP. 1-(5-Phospho-D-ribosyl)-ATP + H2O <=> Phosphoribosyl-AMP + Diphosphate (R04035, EC 3.6.1.31). Catalysed by phosphoribosyl-ATP pyrophosphohydrolase / phosphoribosyl-AMP cyclohydrolase / histidinol dehydrogenase: TREMEDRAFT_40724.
Step 3: Phosphoribosyl-AMP <=> 5-(5-Phospho-D-ribosylaminoformimino)-1-(5-phosphoribosyl)-imidazole-4-carboxamide. Phosphoribosyl-AMP + H2O <=> 5-(5-Phospho-D-ribosylaminoformimino)-1-(5-phosphoribosyl)-imidazole-4-carboxamide (R04037, EC 3.5.4.19). Catalysed by phosphoribosyl-ATP pyrophosphohydrolase / phosphoribosyl-AMP cyclohydrolase / histidinol dehydrogenase: TREMEDRAFT_40724.
Step 4: 5-(5-Phospho-D-ribosylaminoformimino)-1-(5-phosphoribosyl)-imidazole-4-carboxamide <=> N-(5'-Phospho-D-1'-ribulosylformimino)-5-amino-1-(5''-phospho-D-ribosyl)-4-imidazolecarboxamide (R04640, EC 5.3.1.16). Catalysed by phosphoribosylformimino-5-aminoimidazole carboxamide ribotide isomerase: TREMEDRAFT_68760.
Step 5: N-(5'-Phospho-D-1'-ribulosylformimino)-5-amino-1-(5''-phospho-D-ribosyl)-4-imidazolecarboxamide <=> D-erythro-1-(Imidazol-4-yl)glycerol 3-phosphate. N-(5'-Phospho-D-1'-ribulosylformimino)-5-amino-1-(5''-phospho-D-ribosyl)-4-imidazolecarboxamide + L-Glutamine <=> D-erythro-1-(Imidazol-4-yl)glycerol 3-phosphate + 1-(5'-Phosphoribosyl)-5-amino-4-imidazolecarboxamide + L-Glutamate (R04558, EC 4.3.2.10). Catalysed by imidazole glycerol-phosphate synthase: TREMEDRAFT_73645.
Step 6: D-erythro-1-(Imidazol-4-yl)glycerol 3-phosphate <=> 3-(Imidazol-4-yl)-2-oxopropyl phosphate. D-erythro-1-(Imidazol-4-yl)glycerol 3-phosphate <=> 3-(Imidazol-4-yl)-2-oxopropyl phosphate + H2O (R03457, EC 4.2.1.19). Catalysed by imidazoleglycerol-phosphate dehydratase: TREMEDRAFT_71811.
Step 7: 3-(Imidazol-4-yl)-2-oxopropyl phosphate <=> L-Histidinol phosphate. L-Histidinol phosphate + 2-Oxoglutarate <=> 3-(Imidazol-4-yl)-2-oxopropyl phosphate + L-Glutamate (R03243, EC 2.6.1.9). Catalysed by histidinol-phosphate aminotransferase: TREMEDRAFT_69568.
Step 8: L-Histidinol phosphate <=> L-Histidinol. L-Histidinol phosphate + H2O <=> L-Histidinol + Orthophosphate (R03013, EC 3.1.3.15). Catalysed by histidinol-phosphatase (PHP family): TREMEDRAFT_25585.
Step 9: L-Histidinol <=> L-Histidinal. L-Histidinol + NAD+ <=> L-Histidinal + NADH + H+ (R03012, EC 1.1.1.23). Catalysed by phosphoribosyl-ATP pyrophosphohydrolase / phosphoribosyl-AMP cyclohydrolase / histidinol dehydrogenase: TREMEDRAFT_40724.
Step 10: L-Histidinal <=> L-Histidine. L-Histidinal + H2O + NAD+ <=> L-Histidine + NADH + H+ (R01163, EC 1.1.1.23). Catalysed by phosphoribosyl-ATP pyrophosphohydrolase / phosphoribosyl-AMP cyclohydrolase / histidinol dehydrogenase: TREMEDRAFT_40724.

[Shikimate pathway, phosphoenolpyruvate + erythrose-4P => chorismate (module M00022, complete in this genome)]
Step 1: Phosphoenolpyruvate + D-Erythrose 4-phosphate <=> 2-Dehydro-3-deoxy-D-arabino-heptonate 7-phosphate. Phosphoenolpyruvate + D-Erythrose 4-phosphate + H2O <=> 2-Dehydro-3-deoxy-D-arabino-heptonate 7-phosphate + Orthophosphate (R01826, EC 2.5.1.54). Catalysed by 3-deoxy-7-phosphoheptulonate synthase: TREMEDRAFT_43706, TREMEDRAFT_58337, TREMEDRAFT_71859.
Step 2: 2-Dehydro-3-deoxy-D-arabino-heptonate 7-phosphate <=> 3-Dehydroquinate. 2-Dehydro-3-deoxy-D-arabino-heptonate 7-phosphate <=> 3-Dehydroquinate + Orthophosphate (R03083, EC 4.2.3.4). Catalysed by pentafunctional AROM polypeptide: TREMEDRAFT_44120.
Step 3: 3-Dehydroquinate <=> 3-Dehydroshikimate. 3-Dehydroquinate <=> 3-Dehydroshikimate + H2O (R03084, EC 4.2.1.10). Catalysed by pentafunctional AROM polypeptide: TREMEDRAFT_44120.
Step 4: 3-Dehydroshikimate <=> Shikimate. Shikimate + NADP+ <=> 3-Dehydroshikimate + NADPH + H+ (R02413, EC 1.1.1.25). Catalysed by pentafunctional AROM polypeptide: TREMEDRAFT_44120.
Step 5: Shikimate <=> Shikimate 3-phosphate. ATP + Shikimate <=> ADP + Shikimate 3-phosphate (R02412, EC 2.7.1.71). Catalysed by pentafunctional AROM polypeptide: TREMEDRAFT_44120.
Step 6: Shikimate 3-phosphate <=> 5-O-(1-Carboxyvinyl)-3-phosphoshikimate. Phosphoenolpyruvate + Shikimate 3-phosphate <=> Orthophosphate + 5-O-(1-Carboxyvinyl)-3-phosphoshikimate (R03460, EC 2.5.1.19). Catalysed by pentafunctional AROM polypeptide: TREMEDRAFT_44120.
Step 7: 5-O-(1-Carboxyvinyl)-3-phosphoshikimate <=> Chorismate. 5-O-(1-Carboxyvinyl)-3-phosphoshikimate <=> Chorismate + Orthophosphate (R01714, EC 4.2.3.5). Catalysed by chorismate synthase: TREMEDRAFT_39393.

[Tryptophan biosynthesis, chorismate => tryptophan (module M00023, complete in this genome)]
Step 1: Chorismate <=> Anthranilate. Chorismate + Ammonia <=> Anthranilate + Pyruvate + H2O (R00985, EC 4.1.3.27). Catalysed by anthranilate synthase component I: TREMEDRAFT_72272; anthranilate synthase / indole-3-glycerol phosphate synthase / phosphoribosylanthranilate isomerase: TREMEDRAFT_43093. Alternatively: Chorismate + L-Glutamine <=> Anthranilate + Pyruvate + L-Glutamate (R00986, EC 4.1.3.27). Catalysed by anthranilate synthase component I: TREMEDRAFT_72272; anthranilate synthase / indole-3-glycerol phosphate synthase / phosphoribosylanthranilate isomerase: TREMEDRAFT_43093.
Step 2: Anthranilate <=> N-(5-Phospho-D-ribosyl)anthranilate. N-(5-Phospho-D-ribosyl)anthranilate + Diphosphate <=> Anthranilate + 5-Phospho-alpha-D-ribose 1-diphosphate (R01073, EC 2.4.2.18). Catalysed by anthranilate phosphoribosyltransferase: TREMEDRAFT_71532.
Step 3: N-(5-Phospho-D-ribosyl)anthranilate <=> 1-(2-Carboxyphenylamino)-1-deoxy-D-ribulose 5-phosphate (R03509, EC 5.3.1.24). Catalysed by anthranilate synthase / indole-3-glycerol phosphate synthase / phosphoribosylanthranilate isomerase: TREMEDRAFT_43093.
Step 4: 1-(2-Carboxyphenylamino)-1-deoxy-D-ribulose 5-phosphate <=> Indoleglycerol phosphate. 1-(2-Carboxyphenylamino)-1-deoxy-D-ribulose 5-phosphate <=> Indoleglycerol phosphate + CO2 + H2O (R03508, EC 4.1.1.48). Catalysed by anthranilate synthase / indole-3-glycerol phosphate synthase / phosphoribosylanthranilate isomerase: TREMEDRAFT_43093.
Step 5: Indoleglycerol phosphate <=> L-Tryptophan. L-Serine + Indoleglycerol phosphate <=> L-Tryptophan + D-Glyceraldehyde 3-phosphate + H2O (R02722, EC 4.2.1.20). Catalysed by tryptophan synthase: TREMEDRAFT_43589.

[Glyoxylate cycle (module M00012, complete in this genome)]
Step 1: Acetyl-CoA + Oxaloacetate <=> Citrate. Citrate + CoA <=> Acetyl-CoA + H2O + Oxaloacetate (R00351, EC 2.3.3.1). Catalysed by citrate synthase: TREMEDRAFT_57897.
Step 2: Citrate <=> cis-Aconitate. Citrate <=> cis-Aconitate + H2O (R01325, EC 4.2.1.3). Catalysed by aconitate hydratase: TREMEDRAFT_40787.
Step 3: cis-Aconitate <=> Isocitrate. Isocitrate <=> cis-Aconitate + H2O (R01900, EC 4.2.1.3). Catalysed by aconitate hydratase: TREMEDRAFT_40787.
Step 4: Isocitrate <=> Glyoxylate. Isocitrate <=> Succinate + Glyoxylate (R00479, EC 4.1.3.1). Catalysed by isocitrate/methylisocitrate lyase: TREMEDRAFT_26472.
Step 5: Acetyl-CoA + Glyoxylate <=> (S)-Malate. (S)-Malate + CoA <=> Acetyl-CoA + H2O + Glyoxylate (R00472, EC 2.3.3.9). Catalysed by malate synthase: TREMEDRAFT_42144.
Step 6: (S)-Malate <=> Oxaloacetate. (S)-Malate + NAD+ <=> Oxaloacetate + NADH + H+ (R00342, EC 1.1.1.37). Catalysed by malate dehydrogenase: TREMEDRAFT_42859, TREMEDRAFT_73330.

[Threonine biosynthesis, aspartate => homoserine => threonine (module M00018, complete in this genome)]
Step 1: L-Aspartate <=> 4-Phospho-L-aspartate. ATP + L-Aspartate <=> ADP + 4-Phospho-L-aspartate (R00480, EC 2.7.2.4). Catalysed by aspartate kinase: TREMEDRAFT_72619.
Step 2: 4-Phospho-L-aspartate <=> L-Aspartate 4-semialdehyde. L-Aspartate 4-semialdehyde + Orthophosphate + NADP+ <=> 4-Phospho-L-aspartate + NADPH + H+ (R02291, EC 1.2.1.11). Catalysed by aspartate-semialdehyde dehydrogenase: TREMEDRAFT_40223.
Step 3: L-Aspartate 4-semialdehyde <=> L-Homoserine. L-Homoserine + NAD+ <=> L-Aspartate 4-semialdehyde + NADH + H+ (R01773, EC 1.1.1.3). Catalysed by homoserine dehydrogenase: TREMEDRAFT_37511. Alternatively: L-Homoserine + NADP+ <=> L-Aspartate 4-semialdehyde + NADPH + H+ (R01775, EC 1.1.1.3). Catalysed by homoserine dehydrogenase: TREMEDRAFT_37511.
Step 4: L-Homoserine <=> O-Phospho-L-homoserine. ATP + L-Homoserine <=> ADP + O-Phospho-L-homoserine (R01771, EC 2.7.1.39). Catalysed by homoserine kinase: TREMEDRAFT_72180.
Step 5: O-Phospho-L-homoserine <=> L-Threonine. O-Phospho-L-homoserine + H2O <=> L-Threonine + Orthophosphate (R01466, EC 4.2.3.1). Catalysed by threonine synthase: TREMEDRAFT_39077.

[Lycopene biosynthesis, geranylgeranyl-PP => lycopene (module M00097, complete in this genome)]
Step 1: Geranylgeranyl diphosphate <=> Prephytoene diphosphate. 2 Geranylgeranyl diphosphate <=> Diphosphate + Prephytoene diphosphate (R02065, EC 2.5.1.32). Catalysed by 15-cis-phytoene synthase / lycopene beta-cyclase: TREMEDRAFT_61785.
Step 2: Prephytoene diphosphate <=> 15-cis-Phytoene. Prephytoene diphosphate <=> Diphosphate + 15-cis-Phytoene (R04218, EC 2.5.1.32). Catalysed by 15-cis-phytoene synthase / lycopene beta-cyclase: TREMEDRAFT_61785.
Step 3: 15-cis-Phytoene <=> 15,9'-dicis-Phytofluene. Reaction R09653. No gene is listed for this step.
Step 4: 15,9'-dicis-Phytofluene <=> 9,15,9'-tricis-zeta-Carotene. Reaction R09654. No gene is listed for this step.
Step 5: 9,15,9'-tricis-zeta-Carotene <=> 9,9'-dicis-zeta-Carotene. Reaction R09655. No gene is listed for this step.
Step 6: 9,9'-dicis-zeta-Carotene <=> 7,9,9'-tricis-Neurosporene. Reaction R09656. No gene is listed for this step.
Step 7: 7,9,9'-tricis-Neurosporene <=> 7,9,7',9'-tetracis-Lycopene. Reaction R09658. No gene is listed for this step.
Step 8: 7,9,7',9'-tetracis-Lycopene <=> Lycopene. Reaction R07512. No gene is listed for this step.
Step 9: From the product of step 2: 15-cis-Phytoene <=> all-trans-Phytofluene. 15-cis-Phytoene + Acceptor <=> all-trans-Phytofluene + Reduced acceptor (R09692, EC 1.3.99.30). Catalysed by phytoene desaturase (3,4-didehydrolycopene-forming): TREMEDRAFT_34017.
Step 10: all-trans-Phytofluene <=> all-trans-zeta-Carotene. all-trans-Phytofluene + Acceptor <=> all-trans-zeta-Carotene + Reduced acceptor (R04787, EC 1.3.99.30). Catalysed by phytoene desaturase (3,4-didehydrolycopene-forming): TREMEDRAFT_34017.
Step 11: all-trans-zeta-Carotene <=> all-trans-Neurosporene. all-trans-zeta-Carotene + Reduced acceptor + Oxygen <=> all-trans-Neurosporene + 2 H2O + Acceptor (R04798, EC 1.3.99.30). Catalysed by phytoene desaturase (3,4-didehydrolycopene-forming): TREMEDRAFT_34017.
Step 12: all-trans-Neurosporene <=> Lycopene. all-trans-Neurosporene + Reduced acceptor + Oxygen <=> Lycopene + Acceptor + 2 H2O (R04800, EC 1.3.99.30). Catalysed by phytoene desaturase (3,4-didehydrolycopene-forming): TREMEDRAFT_34017.

[Leucine biosynthesis, 2-oxoisovalerate => 2-oxoisocaproate (module M00432, complete in this genome)]
Step 1: 3-Methyl-2-oxobutanoic acid + Acetyl-CoA <=> alpha-Isopropylmalate. alpha-Isopropylmalate + CoA <=> Acetyl-CoA + 3-Methyl-2-oxobutanoic acid + H2O (R01213, EC 2.3.3.13). Catalysed by 2-isopropylmalate synthase: TREMEDRAFT_44350.
Step 2: alpha-Isopropylmalate <=> (2R,3S)-3-Isopropylmalate. alpha-Isopropylmalate <=> 2-Isopropylmaleate + H2O (R03968, EC 4.2.1.33). Catalysed by 3-isopropylmalate dehydratase: TREMEDRAFT_29353. Then: (2R,3S)-3-Isopropylmalate <=> 2-Isopropylmaleate + H2O (R04001, EC 4.2.1.33). Catalysed by 3-isopropylmalate dehydratase: TREMEDRAFT_29353.
Step 3: (2R,3S)-3-Isopropylmalate => 4-Methyl-2-oxopentanoate. (2R,3S)-3-Isopropylmalate + NAD+ <=> (2S)-2-Isopropyl-3-oxosuccinate + NADH + H+ (R04426, EC 1.1.1.85). Catalysed by 3-isopropylmalate dehydrogenase: TREMEDRAFT_74395. Then: 4-Methyl-2-oxopentanoate + CO2 <=> (2S)-2-Isopropyl-3-oxosuccinate (R01652). Non-enzymatic.

[C10-C20 isoprenoid biosynthesis, non-plant eukaryotes (module M00367, complete in this genome)]
Step 1: Dimethylallyl diphosphate + Isopentenyl diphosphate <=> Geranyl diphosphate. Dimethylallyl diphosphate + Isopentenyl diphosphate <=> Diphosphate + Geranyl diphosphate (R01658, EC 2.5.1.1). Catalysed by farnesyl diphosphate synthase: TREMEDRAFT_69786; geranylgeranyl diphosphate synthase, type III: TREMEDRAFT_43883.
Step 2: Geranyl diphosphate + Isopentenyl diphosphate <=> trans,trans-Farnesyl diphosphate. Geranyl diphosphate + Isopentenyl diphosphate <=> Diphosphate + trans,trans-Farnesyl diphosphate (R02003, EC 2.5.1.10). Catalysed by farnesyl diphosphate synthase: TREMEDRAFT_69786; geranylgeranyl diphosphate synthase, type III: TREMEDRAFT_43883.
Step 3: trans,trans-Farnesyl diphosphate + Isopentenyl diphosphate <=> Geranylgeranyl diphosphate. trans,trans-Farnesyl diphosphate + Isopentenyl diphosphate <=> Diphosphate + Geranylgeranyl diphosphate (R02061, EC 2.5.1.29). Catalysed by geranylgeranyl diphosphate synthase, type III: TREMEDRAFT_43883.

[Photorespiration (module M00532, partly present)]
Step 1: D-Ribulose 1,5-bisphosphate <=> 2-Phosphoglycolate + 3-Phospho-D-glycerate. Reaction R03140. No gene is listed for this step.
Step 2: 2-Phosphoglycolate <=> Glycolate. Reaction R01334. No gene is listed for this step.
Step 3: Glycolate + Oxygen <=> Glyoxylate + Hydrogen peroxide. Reaction R00475. No gene is listed for this step.
Step 4: Hydrogen peroxide <=> Oxygen. 2 Hydrogen peroxide <=> Oxygen + 2 H2O (R00009, EC 1.11.1.6). Catalysed by catalase: TREMEDRAFT_44294.
Step 5: From the product of step 3: Glyoxylate + L-Glutamate <=> 2-Oxoglutarate + Glycine. Glycine + 2-Oxoglutarate <=> Glyoxylate + L-Glutamate (R00372, EC 2.6.1.44). Catalysed by alanine-glyoxylate transaminase / serine-glyoxylate transaminase / serine-pyruvate transaminase: TREMEDRAFT_45959.
  Alternative to step 5: Glyoxylate => Glycine. L-Alanine + Glyoxylate <=> Pyruvate + Glycine (R00369, EC 2.6.1.44). Catalysed by alanine-glyoxylate transaminase / serine-glyoxylate transaminase / serine-pyruvate transaminase: TREMEDRAFT_45959.
Step 6: Glycine <=> L-Serine. 5,10-Methylenetetrahydrofolate + Glycine + H2O <=> Tetrahydrofolate + L-Serine (R00945, EC 2.1.2.1). Catalysed by glycine hydroxymethyltransferase: TREMEDRAFT_56379.
Step 7: L-Serine + Glyoxylate <=> Hydroxypyruvate + Glycine (R00588, EC 2.6.1.45). Catalysed by alanine-glyoxylate transaminase / serine-glyoxylate transaminase / serine-pyruvate transaminase: TREMEDRAFT_45959.
Step 8: Hydroxypyruvate <=> D-Glycerate. D-Glycerate + NAD+ <=> Hydroxypyruvate + NADH + H+ (R01388, EC 1.1.1.26, 1.1.1.81). Catalysed by glyoxylate reductase: TREMEDRAFT_72115; glyoxylate/hydroxypyruvate reductase: TREMEDRAFT_66924. Alternatively: D-Glycerate + NADP+ <=> Hydroxypyruvate + NADPH + H+ (R01392, EC 1.1.1.79, 1.1.1.81). Catalysed by glyoxylate/hydroxypyruvate reductase: TREMEDRAFT_66924.
Step 9: D-Glycerate <=> 3-Phospho-D-glycerate. ATP + D-Glycerate <=> ADP + 3-Phospho-D-glycerate (R01514, EC 2.7.1.31). Catalysed by D-glycerate 3-kinase: TREMEDRAFT_17516.
Step 10: From the product of step 7: Glycine <=> Ammonia. Glycine + Tetrahydrofolate + NAD+ <=> 5,10-Methylenetetrahydrofolate + Ammonia + CO2 + NADH + H+ (R01221, EC 1.4.1.27). Catalysed by glycine cleavage system P protein (glycine dehydrogenase): TREMEDRAFT_72391; dihydrolipoyl dehydrogenase: TREMEDRAFT_39666; glycine cleavage system T protein (aminomethyltransferase): TREMEDRAFT_70618; glycine cleavage system H protein: TREMEDRAFT_33439.

[Heme biosynthesis, plants and bacteria, glutamate => heme (module M00121, partly present)]
Step 1: L-Glutamate <=> L-Glutamyl-tRNA(Glu). tRNA(Glu) + L-Glutamate + ATP <=> L-Glutamyl-tRNA(Glu) + Diphosphate + AMP (R05578, EC 6.1.1.17). Catalysed by glutamyl-tRNA synthetase: TREMEDRAFT_13793, TREMEDRAFT_45902.
Step 2: L-Glutamyl-tRNA(Glu) <=> (S)-4-Amino-5-oxopentanoate. Reaction R04109. No gene is listed for this step.
Step 3: (S)-4-Amino-5-oxopentanoate <=> 5-Aminolevulinate. Reaction R02272. No gene is listed for this step.
Step 4: 5-Aminolevulinate <=> Porphobilinogen. 2 5-Aminolevulinate <=> Porphobilinogen + 2 H2O (R00036, EC 4.2.1.24). Catalysed by porphobilinogen synthase: TREMEDRAFT_38168.
Step 5: Porphobilinogen <=> Hydroxymethylbilane. 4 Porphobilinogen + H2O <=> Hydroxymethylbilane + 4 Ammonia (R00084, EC 2.5.1.61). Catalysed by hydroxymethylbilane synthase: TREMEDRAFT_15236.
Step 6: Hydroxymethylbilane <=> Uroporphyrinogen III. Reaction R03165. No gene is listed for this step.
Step 7: Uroporphyrinogen III <=> Coproporphyrinogen III. Uroporphyrinogen III <=> Coproporphyrinogen III + 4 CO2 (R03197, EC 4.1.1.37). Catalysed by uroporphyrinogen decarboxylase: TREMEDRAFT_68599.
Step 8: Coproporphyrinogen III <=> Protoporphyrinogen IX. Coproporphyrinogen III + Oxygen <=> Protoporphyrinogen IX + 2 CO2 + 2 H2O (R03220, EC 1.3.3.3). Catalysed by coproporphyrinogen III oxidase: TREMEDRAFT_71252.
Step 9: Protoporphyrinogen IX <=> Protoporphyrin. Protoporphyrinogen IX + 3 Oxygen <=> Protoporphyrin + 3 Hydrogen peroxide (R03222, EC 1.3.3.4). Catalysed by protoporphyrinogen/coproporphyrinogen III oxidase: TREMEDRAFT_24336.
Step 10: Protoporphyrin <=> Heme. Protoporphyrin + Fe2+ <=> Heme + 2 H+ (R00310, EC 4.98.1.1). Catalysed by protoporphyrin/coproporphyrin ferrochelatase: TREMEDRAFT_34364.

[Riboflavin biosynthesis, plants and bacteria, GTP => riboflavin/FMN/FAD (module M00125, partly present)]
Step 1: GTP <=> 2,5-Diamino-6-(5-phospho-D-ribosylamino)pyrimidin-4(3H)-one. GTP + 4 H2O <=> Formate + 2,5-Diamino-6-(5-phospho-D-ribosylamino)pyrimidin-4(3H)-one + 2 Orthophosphate (R00425, EC 3.5.4.25). Catalysed by GTP cyclohydrolase II: TREMEDRAFT_31049.
Step 2: 2,5-Diamino-6-(5-phospho-D-ribosylamino)pyrimidin-4(3H)-one <=> 5-Amino-6-(5'-phosphoribosylamino)uracil. Reaction R03459. No gene is listed for this step.
Step 3: 5-Amino-6-(5'-phosphoribosylamino)uracil <=> 5-Amino-6-(5'-phospho-D-ribitylamino)uracil. Reaction R03458. No gene is listed for this step.
Step 4: 5-Amino-6-(5'-phospho-D-ribitylamino)uracil <=> 5-Amino-6-(1-D-ribitylamino)uracil. Reaction R07280. No gene is listed for this step.
Step 5: New starting compound: D-Ribulose 5-phosphate <=> L-3,4-Dihydroxybutan-2-one 4-phosphate. D-Ribulose 5-phosphate <=> L-3,4-Dihydroxybutan-2-one 4-phosphate + Formate (R07281, EC 4.1.99.12). Catalysed by 3,4-dihydroxy 2-butanone 4-phosphate synthase: TREMEDRAFT_60678.
Step 6: 5-Amino-6-(1-D-ribitylamino)uracil + L-3,4-Dihydroxybutan-2-one 4-phosphate <=> 6,7-Dimethyl-8-(D-ribityl)lumazine. 5-Amino-6-(1-D-ribitylamino)uracil + L-3,4-Dihydroxybutan-2-one 4-phosphate <=> 6,7-Dimethyl-8-(D-ribityl)lumazine + 2 H2O + Orthophosphate (R04457, EC 2.5.1.78). Catalysed by 6,7-dimethyl-8-ribityllumazine synthase: TREMEDRAFT_46089.
Step 7: 6,7-Dimethyl-8-(D-ribityl)lumazine <=> Riboflavin. 2 6,7-Dimethyl-8-(D-ribityl)lumazine <=> Riboflavin + 5-Amino-6-(1-D-ribitylamino)uracil (R00066, EC 2.5.1.9). Catalysed by riboflavin synthase: TREMEDRAFT_67284.
Step 8: Riboflavin <=> FMN. ATP + Riboflavin <=> ADP + FMN (R00549, EC 2.7.1.26). Catalysed by riboflavin kinase: TREMEDRAFT_24798.
Step 9: FMN <=> FAD. ATP + FMN <=> Diphosphate + FAD (R00161, EC 2.7.7.2). Catalysed by FAD synthetase: TREMEDRAFT_25020.

[C5 isoprenoid biosynthesis, mevalonate pathway (module M00095, partly present)]
Step 1: Acetyl-CoA <=> Acetoacetyl-CoA. 2 Acetyl-CoA <=> CoA + Acetoacetyl-CoA (R00238, EC 2.3.1.16, 2.3.1.9). Catalysed by acetyl-CoA C-acetyltransferase: TREMEDRAFT_56063; acetyl-CoA acyltransferase 2: TREMEDRAFT_24275; acetyl-CoA acyltransferase 1: TREMEDRAFT_24802.
Step 2: Acetoacetyl-CoA + Acetyl-CoA <=> (S)-3-Hydroxy-3-methylglutaryl-CoA. (S)-3-Hydroxy-3-methylglutaryl-CoA + CoA <=> Acetyl-CoA + H2O + Acetoacetyl-CoA (R01978, EC 2.3.3.10). Catalysed by hydroxymethylglutaryl-CoA synthase: TREMEDRAFT_41020.
Step 3: (S)-3-Hydroxy-3-methylglutaryl-CoA <=> (R)-Mevalonate. (R)-Mevalonate + CoA + 2 NADP+ <=> (S)-3-Hydroxy-3-methylglutaryl-CoA + 2 NADPH + 2 H+ (R02082, EC 1.1.1.34). Catalysed by hydroxymethylglutaryl-CoA reductase (NADPH): TREMEDRAFT_44404.
Step 4: (R)-Mevalonate <=> (R)-5-Phosphomevalonate. Reaction R02245. No gene is listed for this step.
Step 5: (R)-5-Phosphomevalonate <=> (R)-5-Diphosphomevalonate. ATP + (R)-5-Phosphomevalonate <=> ADP + (R)-5-Diphosphomevalonate (R03245, EC 2.7.4.2). Catalysed by phosphomevalonate kinase: TREMEDRAFT_43897.
Step 6: (R)-5-Diphosphomevalonate <=> Isopentenyl diphosphate. ATP + (R)-5-Diphosphomevalonate <=> ADP + Orthophosphate + Isopentenyl diphosphate + CO2 (R01121, EC 4.1.1.33). Catalysed by diphosphomevalonate decarboxylase: TREMEDRAFT_67459.
Step 7: Isopentenyl diphosphate <=> Dimethylallyl diphosphate (R01123, EC 5.3.3.2). Catalysed by isopentenyl-diphosphate Delta-isomerase: TREMEDRAFT_68186.

[Siroheme biosynthesis, glutamyl-tRNA => siroheme (module M00846, partly present)]
Step 1: L-Glutamyl-tRNA(Glu) <=> (S)-4-Amino-5-oxopentanoate. Reaction R04109. No gene is listed for this step.
Step 2: (S)-4-Amino-5-oxopentanoate <=> 5-Aminolevulinate. Reaction R02272. No gene is listed for this step.
Step 3: 5-Aminolevulinate <=> Porphobilinogen. Reaction R00036 (TREMEDRAFT_38168), as in step 4 of module M00121.
Step 4: Porphobilinogen <=> Hydroxymethylbilane. Reaction R00084 (TREMEDRAFT_15236), as in step 5 of module M00121.
Step 5: Hydroxymethylbilane <=> Uroporphyrinogen III. Reaction R03165. No gene is listed for this step.
Step 6: Uroporphyrinogen III <=> Precorrin 2. 2 S-Adenosyl-L-methionine + Uroporphyrinogen III <=> 2 S-Adenosyl-L-homocysteine + Precorrin 2 (R03194, EC 2.1.1.107). Catalysed by uroporphyrin-III C-methyltransferase: TREMEDRAFT_27514.
